A KEGG organism pathway
Organism: Bacillus amyloliquefaciens IT-45 (Prokaryotes > Bacteria > Bacilli > Bacillus) (part 3 of 3)
Derived from the reference map by orthology, which does not show that the pathway is active here.

[Further reactions]
- 1,2-Diacyl-sn-glycerol <=> Phosphatidate. ATP + 1,2-Diacyl-sn-glycerol <=> ADP + Phosphatidate (R02240, EC 2.7.1.107). Catalysed by diacylglycerol kinase (ATP): KSO_016210.
- ADP <=> ATP. ATP + NDP <=> ADP + Nucleoside triphosphate (R00331, EC 2.7.4.6). Catalysed by nucleoside-diphosphate kinase: ndk (KSO_008975).
- L-Ornithine <=> L-Glutamate 5-semialdehyde. L-Ornithine + 2-Oxoglutarate <=> L-Glutamate 5-semialdehyde + L-Glutamate (R00667, EC 2.6.1.13). Catalysed by ornithine--oxo-acid transaminase: rocD (KSO_000450).
- L-Glutamate 5-semialdehyde <=> L-Glutamyl 5-phosphate. L-Glutamate 5-semialdehyde + Orthophosphate + NADP+ <=> L-Glutamyl 5-phosphate + NADPH + H+ (R03313, EC 1.2.1.41). Catalysed by glutamate-5-semialdehyde dehydrogenase: proA (KSO_012915).
- N-Acetyl-L-glutamate 5-semialdehyde <=> N-Acetyl-L-glutamate 5-phosphate. N-Acetyl-L-glutamate 5-semialdehyde + Orthophosphate + NADP+ <=> N-Acetyl-L-glutamate 5-phosphate + NADPH + H+ (R03443, EC 1.2.1.38). Catalysed by N-acetyl-gamma-glutamyl-phosphate reductase: argC (KSO_014250).
- S-Adenosylmethioninamine + Putrescine <=> Spermidine. S-Adenosylmethioninamine + Putrescine <=> 5'-Methylthioadenosine + Spermidine (R01920, EC 2.5.1.16). Catalysed by spermidine synthase: KSO_001730.
- sn-Glycerol 3-phosphate <=> Glycerone phosphate. sn-Glycerol 3-phosphate + NAD+ <=> Glycerone phosphate + NADH + H+ (R00842, EC 1.1.1.94). Catalysed by glycerol-3-phosphate dehydrogenase (NAD(P)+): gpsA (KSO_008925).
- sn-Glycerol 3-phosphate <=> Glycerone phosphate. sn-Glycerol 3-phosphate + NADP+ <=> Glycerone phosphate + NADPH + H+ (R00844, EC 1.1.1.94). Catalysed by glycerol-3-phosphate dehydrogenase (NAD(P)+): gpsA.
- sn-Glycerol 3-phosphate <=> Glycerone phosphate. sn-Glycerol 3-phosphate + FAD <=> Glycerone phosphate + FADH2 (R00848, EC 1.1.5.3). Catalysed by glycerol-3-phosphate dehydrogenase: KSO_015095.
- sn-Glycerol 3-phosphate <=> 1-Acyl-sn-glycerol 3-phosphate. Acyl phosphate + sn-Glycerol 3-phosphate <=> 1-Acyl-sn-glycerol 3-phosphate + Orthophosphate (R12241, EC 2.3.1.275). Catalysed by acyl phosphate:glycerol-3-phosphate acyltransferase: KSO_010415.
- D-Ribulose 5-phosphate <=> D-Xylulose 5-phosphate (R01529, EC 5.1.3.1). Catalysed by ribulose-phosphate 3-epimerase: KSO_011545.
- 2-Polyprenyl-6-methoxy-1,4-benzoquinone <=> 2-Polyprenyl-3-methyl-6-methoxy-1,4-benzoquinone. 2-Polyprenyl-6-methoxy-1,4-benzoquinone + S-Adenosyl-L-methionine <=> 2-Polyprenyl-3-methyl-6-methoxy-1,4-benzoquinone + S-Adenosyl-L-homocysteine (R08774). Catalysed by demethylmenaquinone methyltransferase / 2-methoxy-6-polyprenyl-1,4-benzoquinol methylase: ubiE.
- D-Fructose 6-phosphate <=> D-Fructose 1,6-bisphosphate. ATP + D-Fructose 6-phosphate <=> ADP + D-Fructose 1,6-bisphosphate (R00756, EC 2.7.1.11). Catalysed by 6-phosphofructokinase 1: KSO_005910.
- D-Fructose 1,6-bisphosphate <=> Glycerone phosphate + D-Glyceraldehyde 3-phosphate (R01068, EC 4.1.2.13). Catalysed by fructose-bisphosphate aldolase, class II: KSO_001885.
- D-Glyceraldehyde 3-phosphate <=> Glycerone phosphate (R01015, EC 5.3.1.1). Catalysed by triosephosphate isomerase (TIM): tpiA (KSO_003490).
- D-Glyceraldehyde 3-phosphate <=> 3-Phospho-D-glyceroyl phosphate. D-Glyceraldehyde 3-phosphate + Orthophosphate + NAD+ <=> 3-Phospho-D-glyceroyl phosphate + NADH + H+ (R01061, EC 1.2.1.12, 1.2.1.59). Catalysed by glyceraldehyde 3-phosphate dehydrogenase (phosphorylating): KSO_003475; glyceraldehyde-3-phosphate dehydrogenase (NAD(P)+) (phosphorylating): KSO_006005.
- D-Glyceraldehyde 3-phosphate <=> 3-Phospho-D-glyceroyl phosphate. D-Glyceraldehyde 3-phosphate + Orthophosphate + NADP+ <=> 3-Phospho-D-glyceroyl phosphate + NADPH + H+ (R01063, EC 1.2.1.59). Catalysed by glyceraldehyde-3-phosphate dehydrogenase (NAD(P)+) (phosphorylating): KSO_006005.
- D-Glyceraldehyde 3-phosphate + D-Fructose 6-phosphate <=> D-Erythrose 4-phosphate + D-Xylulose 5-phosphate. D-Fructose 6-phosphate + D-Glyceraldehyde 3-phosphate <=> D-Erythrose 4-phosphate + D-Xylulose 5-phosphate (R01067, EC 2.2.1.1). Catalysed by transketolase: KSO_010510.
- D-Glyceraldehyde 3-phosphate + Sedoheptulose 7-phosphate <=> D-Xylulose 5-phosphate + D-Ribose 5-phosphate. Sedoheptulose 7-phosphate + D-Glyceraldehyde 3-phosphate <=> D-Ribose 5-phosphate + D-Xylulose 5-phosphate (R01641, EC 2.2.1.1). Catalysed by transketolase: KSO_010510.
- D-Ribose 5-phosphate <=> 5-Phospho-alpha-D-ribose 1-diphosphate. ATP + D-Ribose 5-phosphate <=> AMP + 5-Phospho-alpha-D-ribose 1-diphosphate (R01049, EC 2.7.6.1). Catalysed by ribose-phosphate pyrophosphokinase: KSO_019145.
- D-Ribose 5-phosphate <=> D-Ribulose 5-phosphate (R01056, EC 5.3.1.6). Catalysed by ribose 5-phosphate isomerase B: KSO_001985.
- D-Glyceraldehyde 3-phosphate + Sedoheptulose 7-phosphate <=> D-Erythrose 4-phosphate + D-Fructose 6-phosphate. Sedoheptulose 7-phosphate + D-Glyceraldehyde 3-phosphate <=> D-Erythrose 4-phosphate + D-Fructose 6-phosphate (R08575, EC 2.2.1.2). Catalysed by transaldolase: KSO_001890.
- D-Fructose 6-phosphate <=> D-Fructose 1,6-bisphosphate. D-Fructose 1,6-bisphosphate + H2O <=> D-Fructose 6-phosphate + Orthophosphate (R00762, EC 3.1.3.11). Catalysed by fructose-1,6-bisphosphatase II: glpX (KSO_001900); fructose-1,6-bisphosphatase III: KSO_000595.
- L-2-Aminoadipate <=> 2-Oxoadipate. L-2-Aminoadipate + 2-Oxoglutarate <=> 2-Oxoadipate + L-Glutamate (R01939, EC 2.6.1.39). Catalysed by 2-aminoadipate transaminase: KSO_003380.
- 2-Oxoadipate <=> Glutaryl-CoA. 2-Oxoadipate + CoA + NAD+ <=> Glutaryl-CoA + CO2 + NADH + H+ (R01933, EC 1.2.1.-). Catalysed by dihydrolipoyl dehydrogenase: KSO_008225, KSO_012135, acoL; 2-oxoglutarate dehydrogenase E2 component (dihydrolipoamide succinyltransferase): KSO_009805.
- Deacetylcephalosporin C <=> Cephalosporin C. Cephalosporin C + H2O <=> Deacetylcephalosporin C + Acetate (R03062, EC 3.1.1.41). Catalysed by cephalosporin-C deacetylase: KSO_017950.
- Indole <=> L-Tryptophan. L-Serine + Indole <=> L-Tryptophan + H2O (R00674, EC 4.2.1.20). Catalysed by tryptophan synthase alpha chain: trpA; tryptophan synthase beta chain: KSO_009020.
- S-Adenosyl-L-methionine <=> S-Adenosylmethioninamine. S-Adenosyl-L-methionine + H+ <=> S-Adenosylmethioninamine + CO2 (R00178, EC 4.1.1.50). Catalysed by S-adenosylmethionine decarboxylase: KSO_006010.
- 2,3,4,5-Tetrahydrodipicolinate <=> N-Acetyl-L-2-amino-6-oxopimelate. 2,3,4,5-Tetrahydrodipicolinate + Acetyl-CoA + H2O <=> N-Acetyl-L-2-amino-6-oxopimelate + CoA (R04364, EC 2.3.1.89). Catalysed by tetrahydrodipicolinate N-acetyltransferase: KSO_012385.
- L-Arginine <=> Urea + L-Ornithine. L-Arginine + H2O <=> L-Ornithine + Urea (R00551, EC 3.5.3.1). Catalysed by arginase: KSO_000460.
- L-Arginine <=> Agmatine. L-Arginine <=> Agmatine + CO2 (R00566, EC 4.1.1.19). Catalysed by arginine decarboxylase: KSO_012115.
- Agmatine <=> Putrescine. Agmatine + H2O <=> Putrescine + Urea (R01157, EC 3.5.3.11). Catalysed by agmatinase: KSO_001735.
- Propanoyl-CoA <=> (S)-Methylmalonyl-CoA. ATP + Propanoyl-CoA + HCO3- <=> ADP + Orthophosphate + (S)-Methylmalonyl-CoA (R01859, EC 6.4.1.3). Catalysed by propionyl-CoA carboxylase beta subunit: KSO_008285.
- Prephenate <=> 3-(4-Hydroxyphenyl)pyruvate. Prephenate + NAD+ <=> 3-(4-Hydroxyphenyl)pyruvate + CO2 + NADH + H+ (R01728, EC 1.3.1.12). Catalysed by prephenate dehydrogenase: KSO_009035.
- Isocitrate <=> Oxalosuccinate. Isocitrate + NADP+ <=> Oxalosuccinate + NADPH + H+ (R01899, EC 1.1.1.42). Catalysed by isocitrate dehydrogenase: KSO_005945.
- Oxalosuccinate <=> 2-Oxoglutarate. Oxalosuccinate <=> 2-Oxoglutarate + CO2 (R00268, EC 1.1.1.42). Catalysed by isocitrate dehydrogenase: KSO_005945.
- (S)-Malate <=> Fumarate. (S)-Malate <=> Fumarate + H2O (R01082, EC 4.2.1.2). Catalysed by fumarate hydratase, class II: fumC (KSO_004080).
- D-Glucose 1-phosphate <=> alpha-D-Glucose 6-phosphate (R00959, EC 5.4.2.2). Catalysed by phosphoglucomutase: KSO_015090.
- alpha-D-Glucose 6-phosphate <=> beta-D-Glucose 6-phosphate (R02739, EC 5.3.1.9). Catalysed by glucose-6-phosphate isomerase: pgi (KSO_004950).
- beta-D-Glucose 6-phosphate <=> D-Glucono-1,5-lactone 6-phosphate. beta-D-Glucose 6-phosphate + NADP+ <=> D-Glucono-1,5-lactone 6-phosphate + NADPH + H+ (R02736, EC 1.1.1.363, 1.1.1.49). Catalysed by glucose-6-phosphate 1-dehydrogenase: KSO_008315.
- D-Glucono-1,5-lactone 6-phosphate <=> 6-Phospho-D-gluconate. D-Glucono-1,5-lactone 6-phosphate + H2O <=> 6-Phospho-D-gluconate (R02035, EC 3.1.1.31). Catalysed by 6-phosphogluconolactonase: KSO_012955.
- 6-Phospho-D-gluconate <=> D-Ribulose 5-phosphate. 6-Phospho-D-gluconate + NADP+ <=> D-Ribulose 5-phosphate + CO2 + NADPH + H+ (R01528, EC 1.1.1.44). Catalysed by 6-phosphogluconate dehydrogenase: KSO_008310.
- 6-Phospho-D-gluconate <=> D-Ribulose 5-phosphate. 6-Phospho-D-gluconate + NAD+ <=> D-Ribulose 5-phosphate + CO2 + NADH + H+ (R10221, EC 1.1.1.343). Catalysed by 6-phosphogluconate dehydrogenase: KSO_008310.
- beta-D-Glucose 6-phosphate <=> D-Glucono-1,5-lactone 6-phosphate. beta-D-Glucose 6-phosphate + NAD+ <=> D-Glucono-1,5-lactone 6-phosphate + NADH + H+ (R10907, EC 1.1.1.363). Catalysed by glucose-6-phosphate 1-dehydrogenase: KSO_008315.
- alpha-D-Glucose 6-phosphate <=> beta-D-Fructose 6-phosphate (R02740, EC 5.3.1.9). Catalysed by glucose-6-phosphate isomerase: pgi.
- alpha-D-Glucose 6-phosphate <=> D-Fructose 6-phosphate (R13199, EC 5.3.1.9). Catalysed by glucose-6-phosphate isomerase: pgi.
- D-Glucose 1-phosphate <=> D-Glucose 6-phosphate (R08639, EC 5.4.2.2). Catalysed by phosphoglucomutase: KSO_015090.
- D-Glucose 6-phosphate <=> D-Glucose. ATP + D-Glucose <=> ADP + D-Glucose 6-phosphate (R00299, EC 2.7.1.2). Catalysed by glucokinase: KSO_007795.
- D-Gluconic acid <=> 6-Phospho-D-gluconate. ATP + D-Gluconic acid <=> ADP + 6-Phospho-D-gluconate (R01737, EC 2.7.1.12). Catalysed by gluconokinase: KSO_003405.
- D-Glucose 6-phosphate <=> D-Fructose 6-phosphate (R00771, EC 5.3.1.9). Catalysed by glucose-6-phosphate isomerase: pgi.
- 1D-myo-Inositol 3-phosphate <=> myo-Inositol. 1D-myo-Inositol 3-phosphate + H2O <=> myo-Inositol + Orthophosphate (R01187, EC 3.1.3.25). Catalysed by myo-inositol-1(or 4)-monophosphatase: KSO_012090, KSO_018595.
- myo-Inositol <=> 2,4,6/3,5-Pentahydroxycyclohexanone. myo-Inositol + NAD+ <=> 2,4,6/3,5-Pentahydroxycyclohexanone + NADH + H+ (R01183, EC 1.1.1.18). Catalysed by myo-inositol 2-dehydrogenase / D-chiro-inositol 1-dehydrogenase: KSO_000730.
- Starch <=> Maltose + Dextrin. Starch <=> Dextrin + Maltose (R02112, EC 3.2.1.1). Catalysed by alpha-amylase: KSO_018020.
- Maltodextrin <=> Maltose. Maltodextrin + H2O <=> Maltose (R11262, EC 3.2.1.1). Catalysed by alpha-amylase: KSO_018020.
- L-Homoserine <=> O-Succinyl-L-homoserine. Succinyl-CoA + L-Homoserine <=> CoA + O-Succinyl-L-homoserine (R01777, EC 2.3.1.46). Catalysed by homoserine O-succinyltransferase/O-acetyltransferase: KSO_009410.
- O-Succinyl-L-homoserine <=> Succinate + L-Cystathionine. O-Succinyl-L-homoserine + L-Cysteine <=> L-Cystathionine + Succinate (R03260, EC 2.5.1.48). Catalysed by cystathionine gamma-synthase: KSO_013870.
- Succinate <=> Succinyl-CoA. ATP + Succinate + CoA <=> ADP + Orthophosphate + Succinyl-CoA (R00405, EC 6.2.1.5). Catalysed by succinyl-CoA synthetase alpha subunit: KSO_011390; succinyl-CoA synthetase beta subunit: sucC (KSO_011395).
- Succinate <=> Fumarate. Quinone + Succinate <=> Hydroquinone + Fumarate (R02164, EC 1.3.5.1). Catalysed by succinate dehydrogenase flavoprotein subunit: sdhA (KSO_006295); succinate dehydrogenase iron-sulfur subunit: sdhB (KSO_006300); succinate dehydrogenase cytochrome b subunit: KSO_006290.
- L-Threonine <=> 2-Oxobutanoate. L-Threonine <=> 2-Oxobutanoate + Ammonia (R00996, EC 4.3.1.19). Catalysed by threonine dehydratase: KSO_009475.
- Penicillin <=> 6-Aminopenicillanate. Penicillin + H2O <=> Carboxylate + 6-Aminopenicillanate (R02170, EC 3.5.1.11). Catalysed by penicillin V amidase: KSO_001120.
- Penicillin <=> Penicilloic acid. Penicillin + H2O <=> Penicilloic acid (R06363, EC 3.5.2.6). Catalysed by beta-lactamase class A: KSO_013535.
- Fe-coproporphyrin III <=> Coproporphyrin III. Fe-coproporphyrin III + 2 H+ <=> Coproporphyrin III + Fe2+ (R11329, EC 4.99.1.9). Catalysed by protoporphyrin/coproporphyrin ferrochelatase: KSO_014685.
- Aminofructose 6-phosphate <=> Iminoerythrose 4-phosphate. Aminofructose 6-phosphate + D-Ribose 5-phosphate <=> Iminoerythrose 4-phosphate + Sedoheptulose 7-phosphate (R06590, EC 2.2.1.1). Catalysed by transketolase: KSO_010510.
- AMP <=> ADP. ATP + AMP <=> 2 ADP (R00127, EC 2.7.4.3). Catalysed by adenylate kinase: adk (KSO_018715).
- IMP <=> 1-(5'-Phosphoribosyl)-5-formamido-4-imidazolecarboxamide. IMP + H2O <=> 1-(5'-Phosphoribosyl)-5-formamido-4-imidazolecarboxamide (R01127, EC 3.5.4.10). Catalysed by phosphoribosylaminoimidazolecarboxamide formyltransferase / IMP cyclohydrolase: purH (KSO_016310).
- IMP <=> Xanthosine 5'-phosphate. IMP + NAD+ + H2O <=> Xanthosine 5'-phosphate + NADH + H+ (R01130, EC 1.1.1.205). Catalysed by IMP dehydrogenase: KSO_019365.
- Xanthosine 5'-phosphate <=> Xanthine. Xanthosine 5'-phosphate + Diphosphate <=> Xanthine + 5-Phospho-alpha-D-ribose 1-diphosphate (R02142, EC 2.4.2.22, 2.4.2.8). Catalysed by hypoxanthine phosphoribosyltransferase: KSO_019060; xanthine phosphoribosyltransferase: KSO_009290.
- Xanthosine 5'-phosphate <=> Xanthosine. Xanthosine 5'-phosphate + H2O <=> Xanthosine + Orthophosphate (R02719, EC 3.1.3.5). Catalysed by 5'-nucleotidase: KSO_004405, KSO_015150; 2',3'-cyclic-nucleotide 2'-phosphodiesterase / 3'-nucleotidase / 5'-nucleotidase: KSO_015790.
- Xanthosine <=> Xanthine. Xanthosine + Orthophosphate <=> Xanthine + alpha-D-Ribose 1-phosphate (R02297, EC 2.4.2.1). Catalysed by purine-nucleoside phosphorylase: KSO_008600; purine-nucleoside phosphorylase: deoD (KSO_009635).
- L-Asparagine <=> L-Aspartate. L-Asparagine + H2O <=> L-Aspartate + Ammonia (R00485, EC 3.5.1.1). Catalysed by L-asparaginase: KSO_008545.
- Sulfate <=> Adenylyl sulfate. ATP + Sulfate <=> Diphosphate + Adenylyl sulfate (R00529, EC 2.7.7.4). Catalysed by sulfate adenylyltransferase: sat (KSO_011645).
- L-Asparagine <=> L-Aspartate. ATP + L-Aspartate + L-Glutamine + H2O <=> AMP + Diphosphate + L-Asparagine + L-Glutamate (R00578, EC 6.3.5.4). Catalysed by asparagine synthase (glutamine-hydrolysing): KSO_005295, KSO_014385.
- N-Acetylornithine <=> L-Ornithine. N-Acetylornithine + H2O <=> Acetate + L-Ornithine (R00669, EC 3.5.1.16). Catalysed by acetylornithine deacetylase: KSO_009575.
- (S)-Lactate <=> Pyruvate. (S)-Lactate + NAD+ <=> Pyruvate + NADH + H+ (R00703, EC 1.1.1.27). Catalysed by L-lactate dehydrogenase: ldh (KSO_018015).
- Ethanol <=> Acetaldehyde. Ethanol + NADP+ <=> Acetaldehyde + NADPH + H+ (R00746, EC 1.1.1.2). Catalysed by alcohol dehydrogenase (NADP+): KSO_016855.
- Ethanol <=> Acetaldehyde. Ethanol + NAD+ <=> Acetaldehyde + NADH + H+ (R00754, EC 1.1.1.1). Catalysed by S-(hydroxymethyl)glutathione dehydrogenase / alcohol dehydrogenase: KSO_016805, KSO_017895; alcohol dehydrogenase, propanol-preferring: KSO_010635.
- 5-Phosphoribosylamine <=> 5-Phospho-alpha-D-ribose 1-diphosphate. 5-Phosphoribosylamine + Diphosphate + L-Glutamate <=> L-Glutamine + 5-Phospho-alpha-D-ribose 1-diphosphate + H2O (R01072, EC 2.4.2.14). Catalysed by amidophosphoribosyltransferase: KSO_016325.
- L-Leucine <=> 4-Methyl-2-oxopentanoate. L-Leucine + H2O + NAD+ <=> 4-Methyl-2-oxopentanoate + Ammonia + NADH + H+ (R01088, EC 1.4.1.9). Catalysed by leucine dehydrogenase: KSO_008215.
- L-Leucine <=> 4-Methyl-2-oxopentanoate. L-Leucine + 2-Oxoglutarate <=> 4-Methyl-2-oxopentanoate + L-Glutamate (R01090, EC 2.6.1.42). Catalysed by branched-chain amino acid aminotransferase: KSO_001225, KSO_018280.
- alpha-D-Glucose <=> beta-D-Glucose (R01602, EC 5.1.3.3). Catalysed by aldose 1-epimerase: KSO_010125.
- beta-D-Glucose <=> beta-D-Glucose 6-phosphate. ATP + beta-D-Glucose <=> ADP + beta-D-Glucose 6-phosphate (R01600, EC 2.7.1.2). Catalysed by glucokinase: KSO_007795.
- Apo-[acyl-carrier protein] <=> Acyl-carrier protein. CoA + Apo-[acyl-carrier protein] <=> Adenosine 3',5'-bisphosphate + Acyl-carrier protein (R01625, EC 2.7.8.7). Catalysed by holo-[acyl-carrier protein] synthase: acpS (KSO_017220).
- alpha-D-Glucose <=> alpha-D-Glucose 6-phosphate. ATP + alpha-D-Glucose <=> ADP + alpha-D-Glucose 6-phosphate (R01786, EC 2.7.1.2). Catalysed by glucokinase: KSO_007795.
- N-Acetylornithine <=> N-Acetyl-L-glutamate 5-semialdehyde. N-Acetylornithine + 2-Oxoglutarate <=> N-Acetyl-L-glutamate 5-semialdehyde + L-Glutamate (R02283, EC 2.6.1.11). Catalysed by acetylornithine/N-succinyldiaminopimelate aminotransferase: argD (KSO_014235).
- N6-Acetyl-LL-2,6-diaminoheptanedioate <=> LL-2,6-Diaminoheptanedioate. N6-Acetyl-LL-2,6-diaminoheptanedioate + H2O <=> Acetate + LL-2,6-Diaminoheptanedioate (R02733, EC 3.5.1.47). Catalysed by N-acetyldiaminopimelate deacetylase: KSO_012380.
- (R,R)-Butane-2,3-diol <=> (R)-Acetoin. (R,R)-Butane-2,3-diol + NAD+ <=> (R)-Acetoin + NADH + H+ (R02946, EC 1.1.1.4). Catalysed by (R,R)-butanediol dehydrogenase / meso-butanediol dehydrogenase / diacetyl reductase: KSO_016445, KSO_018590.
- (S)-3-Hydroxybutanoyl-CoA <=> Crotonoyl-CoA. (S)-3-Hydroxybutanoyl-CoA <=> Crotonoyl-CoA + H2O (R03026, EC 4.2.1.150). Catalysed by short-chain-enoyl-CoA hydratase: KSO_010195.
- Links (S)-2-Methylbutanoyl-CoA and CoA. (S)-2-Methylbutanoyl-CoA + Enzyme N6-(dihydrolipoyl)lysine <=> CoA + [Dihydrolipoyllysine-residue (2-methylpropanoyl)transferase] S-(2-methylbutanoyl)dihydrolipoyllysine (R03174, EC 2.3.1.168). Catalysed by 2-oxoisovalerate dehydrogenase E2 component (dihydrolipoyl transacylase): KSO_008240.
- 5-Phosphoribosylamine <=> 5'-Phosphoribosylglycinamide. ATP + 5-Phosphoribosylamine + Glycine <=> ADP + Orthophosphate + 5'-Phosphoribosylglycinamide (R04144, EC 6.3.4.13). Catalysed by phosphoribosylamine---glycine ligase: KSO_016305.
- 5'-Phosphoribosylglycinamide <=> 5'-Phosphoribosyl-N-formylglycinamide. 10-Formyltetrahydrofolate + 5'-Phosphoribosylglycinamide <=> Tetrahydrofolate + 5'-Phosphoribosyl-N-formylglycinamide (R04325, EC 2.1.2.2). Catalysed by phosphoribosylglycinamide formyltransferase 1: purN (KSO_016315).
- 5'-Phosphoribosyl-N-formylglycinamide <=> 2-(Formamido)-N1-(5'-phosphoribosyl)acetamidine. ATP + 5'-Phosphoribosyl-N-formylglycinamide + L-Glutamine + H2O <=> ADP + Orthophosphate + 2-(Formamido)-N1-(5'-phosphoribosyl)acetamidine + L-Glutamate (R04463, EC 6.3.5.3). Catalysed by phosphoribosylformylglycinamidine synthase subunit PurS: KSO_016340; phosphoribosylformylglycinamidine synthase subunit PurQ / glutaminase: KSO_016335; phosphoribosylformylglycinamidine synthase subunit PurL: KSO_016330.
- 2-(Formamido)-N1-(5'-phosphoribosyl)acetamidine <=> Aminoimidazole ribotide. ATP + 2-(Formamido)-N1-(5'-phosphoribosyl)acetamidine <=> ADP + Orthophosphate + Aminoimidazole ribotide (R04208, EC 6.3.3.1). Catalysed by phosphoribosylformylglycinamidine cyclo-ligase: KSO_016320.
- Aminoimidazole ribotide <=> 5-Carboxyamino-1-(5-phospho-D-ribosyl)imidazole. ATP + Aminoimidazole ribotide + HCO3- <=> ADP + Orthophosphate + 5-Carboxyamino-1-(5-phospho-D-ribosyl)imidazole (R07404, EC 6.3.4.18). Catalysed by 5-(carboxyamino)imidazole ribonucleotide synthase: KSO_016355.
- 5-Carboxyamino-1-(5-phospho-D-ribosyl)imidazole <=> 1-(5-Phospho-D-ribosyl)-5-amino-4-imidazolecarboxylate (R07405, EC 5.4.99.18). Catalysed by 5-(carboxyamino)imidazole ribonucleotide mutase: KSO_016360.
- 1-(5-Phospho-D-ribosyl)-5-amino-4-imidazolecarboxylate <=> 1-(5'-Phosphoribosyl)-5-amino-4-(N-succinocarboxamide)-imidazole. ATP + 1-(5-Phospho-D-ribosyl)-5-amino-4-imidazolecarboxylate + L-Aspartate <=> ADP + Orthophosphate + 1-(5'-Phosphoribosyl)-5-amino-4-(N-succinocarboxamide)-imidazole (R04591, EC 6.3.2.6). Catalysed by phosphoribosylaminoimidazole-succinocarboxamide synthase: KSO_016345.
- 1-(5'-Phosphoribosyl)-5-amino-4-(N-succinocarboxamide)-imidazole <=> 1-(5'-Phosphoribosyl)-5-amino-4-imidazolecarboxamide. 1-(5'-Phosphoribosyl)-5-amino-4-(N-succinocarboxamide)-imidazole <=> Fumarate + 1-(5'-Phosphoribosyl)-5-amino-4-imidazolecarboxamide (R04559, EC 4.3.2.2). Catalysed by adenylosuccinate lyase: KSO_016350.
- 1-(5'-Phosphoribosyl)-5-amino-4-imidazolecarboxamide <=> 1-(5'-Phosphoribosyl)-5-formamido-4-imidazolecarboxamide. 10-Formyltetrahydrofolate + 1-(5'-Phosphoribosyl)-5-amino-4-imidazolecarboxamide <=> Tetrahydrofolate + 1-(5'-Phosphoribosyl)-5-formamido-4-imidazolecarboxamide (R04560, EC 2.1.2.3). Catalysed by phosphoribosylaminoimidazolecarboxamide formyltransferase / IMP cyclohydrolase: purH.
- 5'-Phosphoribosylglycinamide <=> 5'-Phosphoribosyl-N-formylglycinamide. Formate + ATP + 5'-Phosphoribosylglycinamide <=> ADP + Orthophosphate + 5'-Phosphoribosyl-N-formylglycinamide (R06974, EC 6.3.1.21). Catalysed by phosphoribosylglycinamide formyltransferase 2: purT (KSO_018315).
- N6-Acetyl-LL-2,6-diaminoheptanedioate <=> N-Acetyl-L-2-amino-6-oxopimelate. N6-Acetyl-LL-2,6-diaminoheptanedioate + 2-Oxoglutarate <=> N-Acetyl-L-2-amino-6-oxopimelate + L-Glutamate (R04467, EC 2.6.1.-). Catalysed by aminotransferase: KSO_012480.
- 2-Octaprenyl-6-methoxy-1,4-benzoquinone <=> 2-Octaprenyl-3-methyl-6-methoxy-1,4-benzoquinone. 2-Octaprenyl-6-methoxy-1,4-benzoquinone + S-Adenosyl-L-methionine <=> 2-Octaprenyl-3-methyl-6-methoxy-1,4-benzoquinone + S-Adenosyl-L-homocysteine (R04990). Catalysed by demethylmenaquinone methyltransferase / 2-methoxy-6-polyprenyl-1,4-benzoquinol methylase: ubiE.
- meso-2,3-Butanediol <=> (S)-Acetoin. meso-2,3-Butanediol + NAD+ <=> (S)-Acetoin + NADH + H+ (R10504, EC 1.1.1.-). Catalysed by (R,R)-butanediol dehydrogenase / meso-butanediol dehydrogenase / diacetyl reductase: KSO_016445, KSO_018590.
- UDP-glucose <=> D-Glucose 1-phosphate. UTP + D-Glucose 1-phosphate <=> Diphosphate + UDP-glucose (R00289, EC 2.7.7.9). Catalysed by UTP--glucose-1-phosphate uridylyltransferase: KSO_002660, KSO_010210.
- UDP-glucose <=> Amylose. UDP-glucose + Amylose <=> UDP + Amylose (R00292, EC 2.4.1.11). Catalysed by glycogen synthase: KSO_000320.
- D-Fructose <=> D-Fructose 6-phosphate. ATP + D-Fructose <=> ADP + D-Fructose 6-phosphate (R00760, EC 2.7.1.4). Catalysed by fructokinase: KSO_001140, KSO_016490.
- Sucrose <=> D-Fructose. Sucrose + H2O <=> D-Fructose + D-Glucose (R00801, EC 3.2.1.20, 3.2.1.26). Catalysed by alpha-glucosidase: KSO_004990; beta-fructofuranosidase: KSO_001445, KSO_003195.
- (S)-3-Methyl-2-oxopentanoic acid + Enzyme N6-(lipoyl)lysine <=> [Dihydrolipoyllysine-residue (2-methylpropanoyl)transferase] S-(2-methylbutanoyl)dihydrolipoyllysine + CO2 (R04225, EC 1.2.4.4). Catalysed by 2-oxoisovalerate dehydrogenase E1 component subunit alpha: KSO_008230; 2-oxoisovalerate dehydrogenase E1 component subunit beta: KSO_008235.
- Prephytoene diphosphate <=> all-trans-Phytoene + Diphosphate (R07270, EC 2.5.1.32). Catalysed by 15-cis-phytoene synthase: KSO_014380.
- Enzyme N6-(dihydrolipoyl)lysine + NAD+ <=> Enzyme N6-(lipoyl)lysine + NADH + H+ (R07618, EC 1.8.1.4). Catalysed by dihydrolipoyl dehydrogenase: KSO_008225, KSO_012135, acoL.
- Sinigrin-6-phosphate + H2O <=> Allyl isothiocyanate + Sulfate + D-Glucose 6-phosphate (R13792, EC 3.2.1.86). Catalysed by 6-phospho-beta-glucosidase: KSO_001145, KSO_009665.

[Other genes on the map]
- KSO_015890: nitric-oxide synthase [K00491; EC 1.14.14.47]
- KSO_011495: phosphate acyltransferase [K03621; EC 2.3.1.274]
- KSO_002620: mannosyl-glycoprotein endo-beta-N-acetylglucosaminidase [K23989; EC 3.2.1.96]

This pathway is Biosynthesis of secondary metabolites - Bacillus amyloliquefaciens IT-45.
KEGG pathway bami01110

[Modules complete in this genome]
- Valine/isoleucine biosynthesis, pyruvate => valine / 2-oxobutanoate => isoleucine (M00019)
- Cysteine biosynthesis, serine => cysteine (M00021)
- Shikimate pathway, phosphoenolpyruvate + erythrose-4P => chorismate (M00022)
- Riboflavin biosynthesis, plants and bacteria, GTP => riboflavin/FMN/FAD (M00125)
- C10-C20 isoprenoid biosynthesis, bacteria (M00364)
- Histidine biosynthesis, PRPP => histidine (M00026)
- Menaquinone biosynthesis, chorismate (+ polyprenyl-PP) => menaquinol (M00116)
- Pantothenate biosynthesis, valine/L-aspartate => pantothenate (M00119)
- Threonine biosynthesis, aspartate => homoserine => threonine (M00018)
- C5 isoprenoid biosynthesis, non-mevalonate pathway (M00096)
- Leucine biosynthesis, 2-oxoisovalerate => 2-oxoisocaproate (M00432)
- Siroheme biosynthesis, glutamyl-tRNA => siroheme (M00846)
- dTDP-L-Rha biosynthesis, Glc-1P => dTDP-L-Rha (M00793)
- Bacilysin biosynthesis, prephenate => bacilysin (M00787)
